Organism: Homo sapiens

## Associated metabolites
TG(18:3(6Z,9Z,12Z)/15:0/18:3(6Z,9Z,12Z)) (PMID 12235169); TG(18:3(6Z,9Z,12Z)/15:0/20:2n6) (PMID 12235169); TG(18:3(6Z,9Z,12Z)/15:0/20:3n6) (PMID 12235169); TG(18:3(6Z,9Z,12Z)/15:0/20:4(5Z,8Z,11Z,14Z)) (PMID 12235169); TG(18:3(6Z,9Z,12Z)/15:0/22:2(13Z,16Z)) (PMID 12235169); TG(18:3(6Z,9Z,12Z)/15:0/22:4(7Z,10Z,13Z,16Z)) (PMID 12235169); TG(18:3(6Z,9Z,12Z)/15:0/22:5(4Z,7Z,10Z,13Z,16Z)) (PMID 12235169); TG(18:3(6Z,9Z,12Z)/15:0/18:3(9Z,12Z,15Z)) (PMID 12235169); TG(18:3(6Z,9Z,12Z)/15:0/18:4(6Z,9Z,12Z,15Z)) (PMID 12235169); TG(18:3(6Z,9Z,12Z)/15:0/20:4(8Z,11Z,14Z,17Z)) (PMID 12235169); TG(18:3(6Z,9Z,12Z)/15:0/20:5(5Z,8Z,11Z,14Z,17Z)) (PMID 12235169); TG(18:3(6Z,9Z,12Z)/15:0/22:5(7Z,10Z,13Z,16Z,19Z)) (PMID 12235169); TG(18:3(6Z,9Z,12Z)/15:0/22:6(4Z,7Z,10Z,13Z,16Z,19Z)) (PMID 12235169); TG(18:3(6Z,9Z,12Z)/15:0/O-18:0) (PMID 12235169); TG(18:3(6Z,9Z,12Z)/16:0/18:3(6Z,9Z,12Z)) (PMID 12235169); TG(18:3(6Z,9Z,12Z)/16:0/20:2n6) (PMID 12235169); TG(18:3(6Z,9Z,12Z)/16:0/20:3n6) (PMID 12235169); TG(18:3(6Z,9Z,12Z)/16:0/20:4(5Z,8Z,11Z,14Z)) (PMID 12235169); TG(18:3(6Z,9Z,12Z)/16:0/22:2(13Z,16Z)) (PMID 12235169); TG(18:3(6Z,9Z,12Z)/16:0/22:4(7Z,10Z,13Z,16Z)) (PMID 12235169); TG(18:3(6Z,9Z,12Z)/16:0/22:5(4Z,7Z,10Z,13Z,16Z)) (PMID 12235169); TG(18:3(6Z,9Z,12Z)/16:0/18:3(9Z,12Z,15Z)) (PMID 12235169); TG(18:3(6Z,9Z,12Z)/16:0/18:4(6Z,9Z,12Z,15Z)) (PMID 12235169); TG(18:3(6Z,9Z,12Z)/16:0/20:4(8Z,11Z,14Z,17Z)) (PMID 12235169); TG(18:3(6Z,9Z,12Z)/16:0/20:5(5Z,8Z,11Z,14Z,17Z)) (PMID 12235169); TG(18:3(6Z,9Z,12Z)/16:0/22:5(7Z,10Z,13Z,16Z,19Z)) (PMID 12235169); TG(18:3(6Z,9Z,12Z)/16:0/22:6(4Z,7Z,10Z,13Z,16Z,19Z)) (PMID 12235169); TG(18:3(6Z,9Z,12Z)/16:0/O-18:0) (PMID 12235169); TG(18:3(6Z,9Z,12Z)/18:0/18:3(6Z,9Z,12Z)) (PMID 12235169); TG(18:3(6Z,9Z,12Z)/18:0/20:2n6) (PMID 12235169); TG(18:3(6Z,9Z,12Z)/18:0/20:3n6) (PMID 12235169); TG(18:3(6Z,9Z,12Z)/18:0/20:4(5Z,8Z,11Z,14Z)) (PMID 12235169); TG(18:3(6Z,9Z,12Z)/18:0/22:2(13Z,16Z)) (PMID 12235169); TG(18:3(6Z,9Z,12Z)/18:0/22:4(7Z,10Z,13Z,16Z)) (PMID 12235169); TG(18:3(6Z,9Z,12Z)/18:0/22:5(4Z,7Z,10Z,13Z,16Z)) (PMID 12235169); TG(18:3(6Z,9Z,12Z)/18:0/18:3(9Z,12Z,15Z)) (PMID 12235169); TG(18:3(6Z,9Z,12Z)/18:0/18:4(6Z,9Z,12Z,15Z)) (PMID 12235169); TG(18:3(6Z,9Z,12Z)/18:0/20:4(8Z,11Z,14Z,17Z)) (PMID 12235169); TG(18:3(6Z,9Z,12Z)/18:0/20:5(5Z,8Z,11Z,14Z,17Z)) (PMID 12235169); TG(18:3(6Z,9Z,12Z)/18:0/22:5(7Z,10Z,13Z,16Z,19Z)) (PMID 12235169); TG(18:3(6Z,9Z,12Z)/18:0/22:6(4Z,7Z,10Z,13Z,16Z,19Z)) (PMID 12235169); TG(18:3(6Z,9Z,12Z)/18:0/O-18:0) (PMID 12235169); TG(18:3(6Z,9Z,12Z)/20:0/18:3(6Z,9Z,12Z)) (PMID 12235169); TG(18:3(6Z,9Z,12Z)/20:0/20:2n6) (PMID 12235169); TG(18:3(6Z,9Z,12Z)/20:0/20:3n6) (PMID 12235169); TG(18:3(6Z,9Z,12Z)/20:0/20:4(5Z,8Z,11Z,14Z)) (PMID 12235169); TG(18:3(6Z,9Z,12Z)/20:0/22:2(13Z,16Z)) (PMID 12235169); TG(18:3(6Z,9Z,12Z)/20:0/22:4(7Z,10Z,13Z,16Z)) (PMID 12235169); TG(18:3(6Z,9Z,12Z)/20:0/22:5(4Z,7Z,10Z,13Z,16Z)) (PMID 12235169); TG(18:3(6Z,9Z,12Z)/20:0/18:3(9Z,12Z,15Z)) (PMID 12235169); TG(18:3(6Z,9Z,12Z)/20:0/18:4(6Z,9Z,12Z,15Z)) (PMID 12235169); TG(18:3(6Z,9Z,12Z)/20:0/20:4(8Z,11Z,14Z,17Z)) (PMID 12235169); TG(18:3(6Z,9Z,12Z)/20:0/20:5(5Z,8Z,11Z,14Z,17Z)) (PMID 12235169); TG(18:3(6Z,9Z,12Z)/20:0/22:5(7Z,10Z,13Z,16Z,19Z)) (PMID 12235169); TG(18:3(6Z,9Z,12Z)/20:0/22:6(4Z,7Z,10Z,13Z,16Z,19Z)) (PMID 12235169); TG(18:3(6Z,9Z,12Z)/20:0/O-18:0) (PMID 12235169); TG(18:3(6Z,9Z,12Z)/22:0/18:3(6Z,9Z,12Z)) (PMID 12235169); TG(18:3(6Z,9Z,12Z)/22:0/20:2n6) (PMID 12235169); TG(18:3(6Z,9Z,12Z)/22:0/20:3n6) (PMID 12235169); TG(18:3(6Z,9Z,12Z)/22:0/20:4(5Z,8Z,11Z,14Z)) (PMID 12235169); TG(18:3(6Z,9Z,12Z)/22:0/22:2(13Z,16Z)) (PMID 12235169); TG(18:3(6Z,9Z,12Z)/22:0/22:4(7Z,10Z,13Z,16Z)) (PMID 12235169); TG(18:3(6Z,9Z,12Z)/22:0/22:5(4Z,7Z,10Z,13Z,16Z)) (PMID 12235169); TG(18:3(6Z,9Z,12Z)/22:0/18:3(9Z,12Z,15Z)) (PMID 12235169); TG(18:3(6Z,9Z,12Z)/22:0/18:4(6Z,9Z,12Z,15Z)) (PMID 12235169); TG(18:3(6Z,9Z,12Z)/22:0/20:4(8Z,11Z,14Z,17Z)) (PMID 12235169); TG(18:3(6Z,9Z,12Z)/22:0/20:5(5Z,8Z,11Z,14Z,17Z)) (PMID 12235169); TG(18:3(6Z,9Z,12Z)/22:0/22:5(7Z,10Z,13Z,16Z,19Z)) (PMID 12235169); TG(18:3(6Z,9Z,12Z)/22:0/22:6(4Z,7Z,10Z,13Z,16Z,19Z)) (PMID 12235169); TG(18:3(6Z,9Z,12Z)/22:0/O-18:0) (PMID 12235169); TG(18:3(6Z,9Z,12Z)/24:0/18:3(6Z,9Z,12Z)) (PMID 12235169); TG(18:3(6Z,9Z,12Z)/24:0/20:2n6) (PMID 12235169); TG(18:3(6Z,9Z,12Z)/24:0/20:3n6) (PMID 12235169); TG(18:3(6Z,9Z,12Z)/24:0/20:4(5Z,8Z,11Z,14Z)) (PMID 12235169); TG(18:3(6Z,9Z,12Z)/24:0/22:2(13Z,16Z)) (PMID 12235169); TG(18:3(6Z,9Z,12Z)/24:0/22:4(7Z,10Z,13Z,16Z)) (PMID 12235169); TG(18:3(6Z,9Z,12Z)/24:0/22:5(4Z,7Z,10Z,13Z,16Z)) (PMID 12235169); TG(18:3(6Z,9Z,12Z)/24:0/18:3(9Z,12Z,15Z)) (PMID 12235169); TG(18:3(6Z,9Z,12Z)/24:0/18:4(6Z,9Z,12Z,15Z)) (PMID 12235169); TG(18:3(6Z,9Z,12Z)/24:0/20:4(8Z,11Z,14Z,17Z)) (PMID 12235169); TG(18:3(6Z,9Z,12Z)/24:0/20:5(5Z,8Z,11Z,14Z,17Z)) (PMID 12235169); TG(18:3(6Z,9Z,12Z)/24:0/22:5(7Z,10Z,13Z,16Z,19Z)) (PMID 12235169); TG(18:3(6Z,9Z,12Z)/24:0/22:6(4Z,7Z,10Z,13Z,16Z,19Z)) (PMID 12235169); TG(18:3(6Z,9Z,12Z)/24:0/O-18:0) (PMID 12235169); TG(18:3(6Z,9Z,12Z)/14:1(9Z)/18:3(6Z,9Z,12Z)) (PMID 12235169); TG(18:3(6Z,9Z,12Z)/14:1(9Z)/20:2n6) (PMID 12235169); TG(18:3(6Z,9Z,12Z)/14:1(9Z)/20:3n6) (PMID 12235169); TG(18:3(6Z,9Z,12Z)/14:1(9Z)/20:4(5Z,8Z,11Z,14Z)) (PMID 12235169); TG(18:3(6Z,9Z,12Z)/14:1(9Z)/22:2(13Z,16Z)) (PMID 12235169); TG(18:3(6Z,9Z,12Z)/14:1(9Z)/22:4(7Z,10Z,13Z,16Z)) (PMID 12235169); TG(18:3(6Z,9Z,12Z)/14:1(9Z)/22:5(4Z,7Z,10Z,13Z,16Z)) (PMID 12235169); TG(18:3(6Z,9Z,12Z)/14:1(9Z)/18:3(9Z,12Z,15Z)) (PMID 12235169); TG(18:3(6Z,9Z,12Z)/14:1(9Z)/18:4(6Z,9Z,12Z,15Z)) (PMID 12235169); TG(18:3(6Z,9Z,12Z)/14:1(9Z)/20:4(8Z,11Z,14Z,17Z)) (PMID 12235169); TG(18:3(6Z,9Z,12Z)/14:1(9Z)/20:5(5Z,8Z,11Z,14Z,17Z)) (PMID 12235169); TG(18:3(6Z,9Z,12Z)/14:1(9Z)/22:5(7Z,10Z,13Z,16Z,19Z)) (PMID 12235169); TG(18:3(6Z,9Z,12Z)/14:1(9Z)/22:6(4Z,7Z,10Z,13Z,16Z,19Z)) (PMID 12235169); TG(18:3(6Z,9Z,12Z)/14:1(9Z)/O-18:0) (PMID 12235169); TG(18:3(6Z,9Z,12Z)/16:1(9Z)/18:3(6Z,9Z,12Z)) (PMID 12235169); TG(18:3(6Z,9Z,12Z)/16:1(9Z)/20:2n6) (PMID 12235169); TG(18:3(6Z,9Z,12Z)/16:1(9Z)/20:3n6) (PMID 12235169); TG(18:3(6Z,9Z,12Z)/16:1(9Z)/20:4(5Z,8Z,11Z,14Z)) (PMID 12235169); TG(18:3(6Z,9Z,12Z)/16:1(9Z)/22:2(13Z,16Z)) (PMID 12235169); TG(18:3(6Z,9Z,12Z)/16:1(9Z)/22:4(7Z,10Z,13Z,16Z)) (PMID 12235169); TG(18:3(6Z,9Z,12Z)/16:1(9Z)/22:5(4Z,7Z,10Z,13Z,16Z)) (PMID 12235169); TG(18:3(6Z,9Z,12Z)/16:1(9Z)/18:3(9Z,12Z,15Z)) (PMID 12235169); TG(18:3(6Z,9Z,12Z)/16:1(9Z)/18:4(6Z,9Z,12Z,15Z)) (PMID 12235169); TG(18:3(6Z,9Z,12Z)/16:1(9Z)/20:4(8Z,11Z,14Z,17Z)) (PMID 12235169); TG(18:3(6Z,9Z,12Z)/16:1(9Z)/20:5(5Z,8Z,11Z,14Z,17Z)) (PMID 12235169); TG(18:3(6Z,9Z,12Z)/16:1(9Z)/22:5(7Z,10Z,13Z,16Z,19Z)) (PMID 12235169); TG(18:3(6Z,9Z,12Z)/16:1(9Z)/22:6(4Z,7Z,10Z,13Z,16Z,19Z)) (PMID 12235169); TG(18:3(6Z,9Z,12Z)/16:1(9Z)/O-18:0) (PMID 12235169); TG(18:3(6Z,9Z,12Z)/18:1(11Z)/18:3(6Z,9Z,12Z)) (PMID 12235169); TG(18:3(6Z,9Z,12Z)/18:1(11Z)/20:2n6) (PMID 12235169); TG(18:3(6Z,9Z,12Z)/18:1(11Z)/20:3n6) (PMID 12235169); TG(18:3(6Z,9Z,12Z)/18:1(11Z)/20:4(5Z,8Z,11Z,14Z)) (PMID 12235169); TG(18:3(6Z,9Z,12Z)/18:1(11Z)/22:2(13Z,16Z)) (PMID 12235169); TG(18:3(6Z,9Z,12Z)/18:1(11Z)/22:4(7Z,10Z,13Z,16Z)) (PMID 12235169); TG(18:3(6Z,9Z,12Z)/18:1(11Z)/22:5(4Z,7Z,10Z,13Z,16Z)) (PMID 12235169); TG(18:3(6Z,9Z,12Z)/18:1(11Z)/18:3(9Z,12Z,15Z)) (PMID 12235169); TG(18:3(6Z,9Z,12Z)/18:1(11Z)/18:4(6Z,9Z,12Z,15Z)) (PMID 12235169); TG(18:3(6Z,9Z,12Z)/18:1(11Z)/20:4(8Z,11Z,14Z,17Z)) (PMID 12235169); TG(18:3(6Z,9Z,12Z)/18:1(11Z)/20:5(5Z,8Z,11Z,14Z,17Z)) (PMID 12235169); TG(18:3(6Z,9Z,12Z)/18:1(11Z)/22:5(7Z,10Z,13Z,16Z,19Z)) (PMID 12235169); TG(18:3(6Z,9Z,12Z)/18:1(11Z)/22:6(4Z,7Z,10Z,13Z,16Z,19Z)) (PMID 12235169); TG(18:3(6Z,9Z,12Z)/18:1(11Z)/O-18:0) (PMID 12235169); TG(18:3(6Z,9Z,12Z)/18:1(9Z)/18:3(6Z,9Z,12Z)) (PMID 12235169); TG(18:3(6Z,9Z,12Z)/18:1(9Z)/20:2n6) (PMID 12235169); TG(18:3(6Z,9Z,12Z)/18:1(9Z)/20:3n6) (PMID 12235169); TG(18:3(6Z,9Z,12Z)/18:1(9Z)/20:4(5Z,8Z,11Z,14Z)) (PMID 12235169); TG(18:3(6Z,9Z,12Z)/18:1(9Z)/22:2(13Z,16Z)) (PMID 12235169); TG(18:3(6Z,9Z,12Z)/18:1(9Z)/22:4(7Z,10Z,13Z,16Z)) (PMID 12235169); TG(18:3(6Z,9Z,12Z)/18:1(9Z)/22:5(4Z,7Z,10Z,13Z,16Z)) (PMID 12235169); TG(18:3(6Z,9Z,12Z)/18:1(9Z)/18:3(9Z,12Z,15Z)) (PMID 12235169); TG(18:3(6Z,9Z,12Z)/18:1(9Z)/18:4(6Z,9Z,12Z,15Z)) (PMID 12235169); TG(18:3(6Z,9Z,12Z)/18:1(9Z)/20:4(8Z,11Z,14Z,17Z)) (PMID 12235169); TG(18:3(6Z,9Z,12Z)/18:1(9Z)/20:5(5Z,8Z,11Z,14Z,17Z)) (PMID 12235169); TG(18:3(6Z,9Z,12Z)/18:1(9Z)/22:5(7Z,10Z,13Z,16Z,19Z)) (PMID 12235169); TG(18:3(6Z,9Z,12Z)/18:1(9Z)/22:6(4Z,7Z,10Z,13Z,16Z,19Z)) (PMID 12235169); TG(18:3(6Z,9Z,12Z)/18:1(9Z)/O-18:0) (PMID 12235169); TG(18:3(6Z,9Z,12Z)/20:1(11Z)/18:3(6Z,9Z,12Z)) (PMID 12235169); TG(18:3(6Z,9Z,12Z)/20:1(11Z)/20:2n6) (PMID 12235169); TG(18:3(6Z,9Z,12Z)/20:1(11Z)/20:3n6) (PMID 12235169); TG(18:3(6Z,9Z,12Z)/20:1(11Z)/20:4(5Z,8Z,11Z,14Z)) (PMID 12235169); TG(18:3(6Z,9Z,12Z)/20:1(11Z)/22:2(13Z,16Z)) (PMID 12235169); TG(18:3(6Z,9Z,12Z)/20:1(11Z)/22:4(7Z,10Z,13Z,16Z)) (PMID 12235169); TG(18:3(6Z,9Z,12Z)/20:1(11Z)/22:5(4Z,7Z,10Z,13Z,16Z)) (PMID 12235169); TG(18:3(6Z,9Z,12Z)/20:1(11Z)/18:3(9Z,12Z,15Z)) (PMID 12235169); TG(18:3(6Z,9Z,12Z)/20:1(11Z)/18:4(6Z,9Z,12Z,15Z)) (PMID 12235169); TG(18:3(6Z,9Z,12Z)/20:1(11Z)/20:4(8Z,11Z,14Z,17Z)) (PMID 12235169); TG(18:3(6Z,9Z,12Z)/20:1(11Z)/20:5(5Z,8Z,11Z,14Z,17Z)) (PMID 12235169); TG(18:3(6Z,9Z,12Z)/20:1(11Z)/22:5(7Z,10Z,13Z,16Z,19Z)) (PMID 12235169); TG(18:3(6Z,9Z,12Z)/20:1(11Z)/22:6(4Z,7Z,10Z,13Z,16Z,19Z)) (PMID 12235169); TG(18:3(6Z,9Z,12Z)/20:1(11Z)/O-18:0) (PMID 12235169); TG(18:3(6Z,9Z,12Z)/20:3(5Z,8Z,11Z)/18:3(6Z,9Z,12Z)) (PMID 12235169); TG(18:3(6Z,9Z,12Z)/20:3(5Z,8Z,11Z)/20:2n6) (PMID 12235169); TG(18:3(6Z,9Z,12Z)/20:3(5Z,8Z,11Z)/20:3n6) (PMID 12235169); TG(18:3(6Z,9Z,12Z)/20:3(5Z,8Z,11Z)/20:4(5Z,8Z,11Z,14Z)) (PMID 12235169); TG(18:3(6Z,9Z,12Z)/20:3(5Z,8Z,11Z)/22:2(13Z,16Z)) (PMID 12235169); TG(18:3(6Z,9Z,12Z)/20:3(5Z,8Z,11Z)/22:4(7Z,10Z,13Z,16Z)) (PMID 12235169); TG(18:3(6Z,9Z,12Z)/20:3(5Z,8Z,11Z)/22:5(4Z,7Z,10Z,13Z,16Z)) (PMID 12235169); TG(18:3(6Z,9Z,12Z)/20:3(5Z,8Z,11Z)/18:3(9Z,12Z,15Z)) (PMID 12235169); TG(18:3(6Z,9Z,12Z)/20:3(5Z,8Z,11Z)/18:4(6Z,9Z,12Z,15Z)) (PMID 12235169); TG(18:3(6Z,9Z,12Z)/20:3(5Z,8Z,11Z)/20:4(8Z,11Z,14Z,17Z)) (PMID 12235169); TG(18:3(6Z,9Z,12Z)/20:3(5Z,8Z,11Z)/20:5(5Z,8Z,11Z,14Z,17Z)) (PMID 12235169); TG(18:3(6Z,9Z,12Z)/20:3(5Z,8Z,11Z)/22:5(7Z,10Z,13Z,16Z,19Z)) (PMID 12235169); TG(18:3(6Z,9Z,12Z)/20:3(5Z,8Z,11Z)/22:6(4Z,7Z,10Z,13Z,16Z,19Z)) (PMID 12235169); TG(18:3(6Z,9Z,12Z)/20:3(5Z,8Z,11Z)/O-18:0) (PMID 12235169); TG(18:3(6Z,9Z,12Z)/22:1(13Z)/18:3(6Z,9Z,12Z)) (PMID 12235169); TG(18:3(6Z,9Z,12Z)/22:1(13Z)/20:2n6) (PMID 12235169); TG(18:3(6Z,9Z,12Z)/22:1(13Z)/20:3n6) (PMID 12235169); TG(18:3(6Z,9Z,12Z)/22:1(13Z)/20:4(5Z,8Z,11Z,14Z)) (PMID 12235169); TG(18:3(6Z,9Z,12Z)/22:1(13Z)/22:2(13Z,16Z)) (PMID 12235169); TG(18:3(6Z,9Z,12Z)/22:1(13Z)/22:4(7Z,10Z,13Z,16Z)) (PMID 12235169); TG(18:3(6Z,9Z,12Z)/22:1(13Z)/22:5(4Z,7Z,10Z,13Z,16Z)) (PMID 12235169); TG(18:3(6Z,9Z,12Z)/22:1(13Z)/18:3(9Z,12Z,15Z)) (PMID 12235169); TG(18:3(6Z,9Z,12Z)/22:1(13Z)/18:4(6Z,9Z,12Z,15Z)) (PMID 12235169); TG(18:3(6Z,9Z,12Z)/22:1(13Z)/20:4(8Z,11Z,14Z,17Z)) (PMID 12235169); TG(18:3(6Z,9Z,12Z)/22:1(13Z)/20:5(5Z,8Z,11Z,14Z,17Z)) (PMID 12235169); TG(18:3(6Z,9Z,12Z)/22:1(13Z)/22:5(7Z,10Z,13Z,16Z,19Z)) (PMID 12235169); TG(18:3(6Z,9Z,12Z)/22:1(13Z)/22:6(4Z,7Z,10Z,13Z,16Z,19Z)) (PMID 12235169); TG(18:3(6Z,9Z,12Z)/22:1(13Z)/O-18:0) (PMID 12235169); TG(18:3(6Z,9Z,12Z)/24:1(15Z)/18:3(6Z,9Z,12Z)) (PMID 12235169); TG(18:3(6Z,9Z,12Z)/24:1(15Z)/20:2n6) (PMID 12235169); TG(18:3(6Z,9Z,12Z)/24:1(15Z)/20:3n6) (PMID 12235169); TG(18:3(6Z,9Z,12Z)/24:1(15Z)/20:4(5Z,8Z,11Z,14Z)) (PMID 12235169); TG(18:3(6Z,9Z,12Z)/24:1(15Z)/22:2(13Z,16Z)) (PMID 12235169); TG(18:3(6Z,9Z,12Z)/24:1(15Z)/22:4(7Z,10Z,13Z,16Z)) (PMID 12235169); TG(18:3(6Z,9Z,12Z)/24:1(15Z)/22:5(4Z,7Z,10Z,13Z,16Z)) (PMID 12235169); TG(18:3(6Z,9Z,12Z)/24:1(15Z)/18:3(9Z,12Z,15Z)) (PMID 12235169); TG(18:3(6Z,9Z,12Z)/24:1(15Z)/18:4(6Z,9Z,12Z,15Z)) (PMID 12235169); TG(18:3(6Z,9Z,12Z)/24:1(15Z)/20:4(8Z,11Z,14Z,17Z)) (PMID 12235169); TG(18:3(6Z,9Z,12Z)/24:1(15Z)/20:5(5Z,8Z,11Z,14Z,17Z)) (PMID 12235169); TG(18:3(6Z,9Z,12Z)/24:1(15Z)/22:5(7Z,10Z,13Z,16Z,19Z)) (PMID 12235169); TG(18:3(6Z,9Z,12Z)/24:1(15Z)/22:6(4Z,7Z,10Z,13Z,16Z,19Z)) (PMID 12235169); TG(18:3(6Z,9Z,12Z)/24:1(15Z)/O-18:0) (PMID 12235169); TG(18:3(6Z,9Z,12Z)/18:2(9Z,12Z)/18:3(6Z,9Z,12Z)) (PMID 12235169); TG(18:3(6Z,9Z,12Z)/18:2(9Z,12Z)/20:2n6) (PMID 12235169); TG(18:3(6Z,9Z,12Z)/18:2(9Z,12Z)/20:3n6) (PMID 12235169); TG(18:3(6Z,9Z,12Z)/18:2(9Z,12Z)/20:4(5Z,8Z,11Z,14Z)) (PMID 12235169); TG(18:3(6Z,9Z,12Z)/18:2(9Z,12Z)/22:2(13Z,16Z)) (PMID 12235169); TG(18:3(6Z,9Z,12Z)/18:2(9Z,12Z)/22:4(7Z,10Z,13Z,16Z)) (PMID 12235169); TG(18:3(6Z,9Z,12Z)/18:2(9Z,12Z)/22:5(4Z,7Z,10Z,13Z,16Z)) (PMID 12235169); TG(18:3(6Z,9Z,12Z)/18:2(9Z,12Z)/18:3(9Z,12Z,15Z)) (PMID 12235169); TG(18:3(6Z,9Z,12Z)/18:2(9Z,12Z)/18:4(6Z,9Z,12Z,15Z)) (PMID 12235169); TG(18:3(6Z,9Z,12Z)/18:2(9Z,12Z)/20:4(8Z,11Z,14Z,17Z)) (PMID 12235169); TG(18:3(6Z,9Z,12Z)/18:2(9Z,12Z)/20:5(5Z,8Z,11Z,14Z,17Z)) (PMID 12235169); TG(18:3(6Z,9Z,12Z)/18:2(9Z,12Z)/22:5(7Z,10Z,13Z,16Z,19Z)) (PMID 12235169); TG(18:3(6Z,9Z,12Z)/18:2(9Z,12Z)/22:6(4Z,7Z,10Z,13Z,16Z,19Z)) (PMID 12235169); TG(18:3(6Z,9Z,12Z)/18:2(9Z,12Z)/O-18:0) (PMID 12235169); TG(18:3(6Z,9Z,12Z)/18:3(6Z,9Z,12Z)/18:3(6Z,9Z,12Z)) (PMID 12235169); TG(18:3(6Z,9Z,12Z)/18:3(6Z,9Z,12Z)/20:2n6) (PMID 12235169); TG(18:3(6Z,9Z,12Z)/18:3(6Z,9Z,12Z)/20:3n6) (PMID 12235169); TG(18:3(6Z,9Z,12Z)/18:3(6Z,9Z,12Z)/20:4(5Z,8Z,11Z,14Z)) (PMID 12235169); TG(18:3(6Z,9Z,12Z)/18:3(6Z,9Z,12Z)/22:2(13Z,16Z)) (PMID 12235169); TG(18:3(6Z,9Z,12Z)/18:3(6Z,9Z,12Z)/22:4(7Z,10Z,13Z,16Z)) (PMID 12235169); TG(18:3(6Z,9Z,12Z)/18:3(6Z,9Z,12Z)/22:5(4Z,7Z,10Z,13Z,16Z)) (PMID 12235169); TG(18:3(6Z,9Z,12Z)/18:3(6Z,9Z,12Z)/18:3(9Z,12Z,15Z)) (PMID 12235169); TG(18:3(6Z,9Z,12Z)/18:3(6Z,9Z,12Z)/18:4(6Z,9Z,12Z,15Z)) (PMID 12235169); TG(18:3(6Z,9Z,12Z)/18:3(6Z,9Z,12Z)/20:4(8Z,11Z,14Z,17Z)) (PMID 12235169); TG(18:3(6Z,9Z,12Z)/18:3(6Z,9Z,12Z)/20:5(5Z,8Z,11Z,14Z,17Z)) (PMID 12235169); TG(18:3(6Z,9Z,12Z)/18:3(6Z,9Z,12Z)/22:5(7Z,10Z,13Z,16Z,19Z)) (PMID 12235169); TG(18:3(6Z,9Z,12Z)/18:3(6Z,9Z,12Z)/22:6(4Z,7Z,10Z,13Z,16Z,19Z)) (PMID 12235169); TG(18:3(6Z,9Z,12Z)/18:3(6Z,9Z,12Z)/O-18:0) (PMID 12235169); TG(18:3(6Z,9Z,12Z)/20:2n6/18:3(6Z,9Z,12Z)) (PMID 12235169); TG(18:3(6Z,9Z,12Z)/20:2n6/20:2n6) (PMID 12235169); TG(18:3(6Z,9Z,12Z)/20:2n6/20:3n6) (PMID 12235169); TG(18:3(6Z,9Z,12Z)/20:2n6/20:4(5Z,8Z,11Z,14Z)) (PMID 12235169); TG(18:3(6Z,9Z,12Z)/20:2n6/22:2(13Z,16Z)) (PMID 12235169); TG(18:3(6Z,9Z,12Z)/20:2n6/22:4(7Z,10Z,13Z,16Z)) (PMID 12235169); TG(18:3(6Z,9Z,12Z)/20:2n6/22:5(4Z,7Z,10Z,13Z,16Z)) (PMID 12235169); TG(18:3(6Z,9Z,12Z)/20:2n6/18:3(9Z,12Z,15Z)) (PMID 12235169); TG(18:3(6Z,9Z,12Z)/20:2n6/18:4(6Z,9Z,12Z,15Z)) (PMID 12235169); TG(18:3(6Z,9Z,12Z)/20:2n6/20:4(8Z,11Z,14Z,17Z)) (PMID 12235169); TG(18:3(6Z,9Z,12Z)/20:2n6/20:5(5Z,8Z,11Z,14Z,17Z)) (PMID 12235169); TG(18:3(6Z,9Z,12Z)/20:2n6/22:5(7Z,10Z,13Z,16Z,19Z)) (PMID 12235169); TG(18:3(6Z,9Z,12Z)/20:2n6/22:6(4Z,7Z,10Z,13Z,16Z,19Z)) (PMID 12235169); TG(18:3(6Z,9Z,12Z)/20:2n6/O-18:0) (PMID 12235169); TG(18:3(6Z,9Z,12Z)/20:3n6/18:3(6Z,9Z,12Z)) (PMID 12235169); TG(18:3(6Z,9Z,12Z)/20:3n6/20:2n6) (PMID 12235169); TG(18:3(6Z,9Z,12Z)/20:3n6/20:3n6) (PMID 12235169); TG(18:3(6Z,9Z,12Z)/20:3n6/20:4(5Z,8Z,11Z,14Z)) (PMID 12235169); TG(18:3(6Z,9Z,12Z)/20:3n6/22:2(13Z,16Z)) (PMID 12235169); TG(18:3(6Z,9Z,12Z)/20:3n6/22:4(7Z,10Z,13Z,16Z)) (PMID 12235169); TG(18:3(6Z,9Z,12Z)/20:3n6/22:5(4Z,7Z,10Z,13Z,16Z)) (PMID 12235169); TG(18:3(6Z,9Z,12Z)/20:3n6/18:3(9Z,12Z,15Z)) (PMID 12235169); TG(18:3(6Z,9Z,12Z)/20:3n6/18:4(6Z,9Z,12Z,15Z)) (PMID 12235169); TG(18:3(6Z,9Z,12Z)/20:3n6/20:4(8Z,11Z,14Z,17Z)) (PMID 12235169); TG(18:3(6Z,9Z,12Z)/20:3n6/20:5(5Z,8Z,11Z,14Z,17Z)) (PMID 12235169); TG(18:3(6Z,9Z,12Z)/20:3n6/22:5(7Z,10Z,13Z,16Z,19Z)) (PMID 12235169); TG(18:3(6Z,9Z,12Z)/20:3n6/22:6(4Z,7Z,10Z,13Z,16Z,19Z)) (PMID 12235169); TG(18:3(6Z,9Z,12Z)/20:3n6/O-18:0) (PMID 12235169); TG(18:3(6Z,9Z,12Z)/20:4(5Z,8Z,11Z,14Z)/18:3(6Z,9Z,12Z)) (PMID 12235169); TG(18:3(6Z,9Z,12Z)/20:4(5Z,8Z,11Z,14Z)/20:2n6) (PMID 12235169); TG(18:3(6Z,9Z,12Z)/20:4(5Z,8Z,11Z,14Z)/20:3n6) (PMID 12235169); TG(18:3(6Z,9Z,12Z)/20:4(5Z,8Z,11Z,14Z)/20:4(5Z,8Z,11Z,14Z)) (PMID 12235169); TG(18:3(6Z,9Z,12Z)/20:4(5Z,8Z,11Z,14Z)/22:2(13Z,16Z)) (PMID 12235169); TG(18:3(6Z,9Z,12Z)/20:4(5Z,8Z,11Z,14Z)/22:4(7Z,10Z,13Z,16Z)) (PMID 12235169); TG(18:3(6Z,9Z,12Z)/20:4(5Z,8Z,11Z,14Z)/22:5(4Z,7Z,10Z,13Z,16Z)) (PMID 12235169); TG(18:3(6Z,9Z,12Z)/20:4(5Z,8Z,11Z,14Z)/18:3(9Z,12Z,15Z)) (PMID 12235169); TG(18:3(6Z,9Z,12Z)/20:4(5Z,8Z,11Z,14Z)/18:4(6Z,9Z,12Z,15Z)) (PMID 12235169); TG(18:3(6Z,9Z,12Z)/20:4(5Z,8Z,11Z,14Z)/20:4(8Z,11Z,14Z,17Z)) (PMID 12235169); TG(18:3(6Z,9Z,12Z)/20:4(5Z,8Z,11Z,14Z)/20:5(5Z,8Z,11Z,14Z,17Z)) (PMID 12235169); TG(18:3(6Z,9Z,12Z)/20:4(5Z,8Z,11Z,14Z)/22:5(7Z,10Z,13Z,16Z,19Z)) (PMID 12235169); TG(18:3(6Z,9Z,12Z)/20:4(5Z,8Z,11Z,14Z)/22:6(4Z,7Z,10Z,13Z,16Z,19Z)) (PMID 12235169); TG(18:3(6Z,9Z,12Z)/20:4(5Z,8Z,11Z,14Z)/O-18:0) (PMID 12235169); TG(18:3(6Z,9Z,12Z)/22:2(13Z,16Z)/18:3(6Z,9Z,12Z)) (PMID 12235169); TG(18:3(6Z,9Z,12Z)/22:2(13Z,16Z)/20:2n6) (PMID 12235169); TG(18:3(6Z,9Z,12Z)/22:2(13Z,16Z)/20:3n6) (PMID 12235169); TG(18:3(6Z,9Z,12Z)/22:2(13Z,16Z)/20:4(5Z,8Z,11Z,14Z)) (PMID 12235169); TG(18:3(6Z,9Z,12Z)/22:2(13Z,16Z)/22:2(13Z,16Z)) (PMID 12235169); TG(18:3(6Z,9Z,12Z)/22:2(13Z,16Z)/22:4(7Z,10Z,13Z,16Z)) (PMID 12235169); TG(18:3(6Z,9Z,12Z)/22:2(13Z,16Z)/22:5(4Z,7Z,10Z,13Z,16Z)) (PMID 12235169); TG(18:3(6Z,9Z,12Z)/22:2(13Z,16Z)/18:3(9Z,12Z,15Z)) (PMID 12235169); TG(18:3(6Z,9Z,12Z)/22:2(13Z,16Z)/18:4(6Z,9Z,12Z,15Z)) (PMID 12235169); TG(18:3(6Z,9Z,12Z)/22:2(13Z,16Z)/20:4(8Z,11Z,14Z,17Z)) (PMID 12235169); TG(18:3(6Z,9Z,12Z)/22:2(13Z,16Z)/20:5(5Z,8Z,11Z,14Z,17Z)) (PMID 12235169); TG(18:3(6Z,9Z,12Z)/22:2(13Z,16Z)/22:5(7Z,10Z,13Z,16Z,19Z)) (PMID 12235169); TG(18:3(6Z,9Z,12Z)/22:2(13Z,16Z)/22:6(4Z,7Z,10Z,13Z,16Z,19Z)) (PMID 12235169); TG(18:3(6Z,9Z,12Z)/22:2(13Z,16Z)/O-18:0) (PMID 12235169); TG(18:3(6Z,9Z,12Z)/22:4(7Z,10Z,13Z,16Z)/18:3(6Z,9Z,12Z)) (PMID 12235169); TG(18:3(6Z,9Z,12Z)/22:4(7Z,10Z,13Z,16Z)/20:2n6) (PMID 12235169); TG(18:3(6Z,9Z,12Z)/22:4(7Z,10Z,13Z,16Z)/20:3n6) (PMID 12235169); TG(18:3(6Z,9Z,12Z)/22:4(7Z,10Z,13Z,16Z)/20:4(5Z,8Z,11Z,14Z)) (PMID 12235169); TG(18:3(6Z,9Z,12Z)/22:4(7Z,10Z,13Z,16Z)/22:2(13Z,16Z)) (PMID 12235169); TG(18:3(6Z,9Z,12Z)/22:4(7Z,10Z,13Z,16Z)/22:4(7Z,10Z,13Z,16Z)) (PMID 12235169); TG(18:3(6Z,9Z,12Z)/22:4(7Z,10Z,13Z,16Z)/22:5(4Z,7Z,10Z,13Z,16Z)) (PMID 12235169); TG(18:3(6Z,9Z,12Z)/22:4(7Z,10Z,13Z,16Z)/18:3(9Z,12Z,15Z)) (PMID 12235169); TG(18:3(6Z,9Z,12Z)/22:4(7Z,10Z,13Z,16Z)/18:4(6Z,9Z,12Z,15Z)) (PMID 12235169); TG(18:3(6Z,9Z,12Z)/22:4(7Z,10Z,13Z,16Z)/20:4(8Z,11Z,14Z,17Z)) (PMID 12235169); TG(18:3(6Z,9Z,12Z)/22:4(7Z,10Z,13Z,16Z)/20:5(5Z,8Z,11Z,14Z,17Z)) (PMID 12235169); TG(18:3(6Z,9Z,12Z)/22:4(7Z,10Z,13Z,16Z)/22:5(7Z,10Z,13Z,16Z,19Z)) (PMID 12235169); TG(18:3(6Z,9Z,12Z)/22:4(7Z,10Z,13Z,16Z)/22:6(4Z,7Z,10Z,13Z,16Z,19Z)) (PMID 12235169); TG(18:3(6Z,9Z,12Z)/22:4(7Z,10Z,13Z,16Z)/O-18:0) (PMID 12235169); TG(18:3(6Z,9Z,12Z)/22:5(4Z,7Z,10Z,13Z,16Z)/18:3(6Z,9Z,12Z)) (PMID 12235169); TG(18:3(6Z,9Z,12Z)/22:5(4Z,7Z,10Z,13Z,16Z)/20:2n6) (PMID 12235169); TG(18:3(6Z,9Z,12Z)/22:5(4Z,7Z,10Z,13Z,16Z)/20:3n6) (PMID 12235169); TG(18:3(6Z,9Z,12Z)/22:5(4Z,7Z,10Z,13Z,16Z)/20:4(5Z,8Z,11Z,14Z)) (PMID 12235169); TG(18:3(6Z,9Z,12Z)/22:5(4Z,7Z,10Z,13Z,16Z)/22:2(13Z,16Z)) (PMID 12235169); TG(18:3(6Z,9Z,12Z)/22:5(4Z,7Z,10Z,13Z,16Z)/22:4(7Z,10Z,13Z,16Z)) (PMID 12235169); TG(18:3(6Z,9Z,12Z)/22:5(4Z,7Z,10Z,13Z,16Z)/22:5(4Z,7Z,10Z,13Z,16Z)) (PMID 12235169); TG(18:3(6Z,9Z,12Z)/22:5(4Z,7Z,10Z,13Z,16Z)/18:3(9Z,12Z,15Z)) (PMID 12235169); TG(18:3(6Z,9Z,12Z)/22:5(4Z,7Z,10Z,13Z,16Z)/18:4(6Z,9Z,12Z,15Z)) (PMID 12235169); TG(18:3(6Z,9Z,12Z)/22:5(4Z,7Z,10Z,13Z,16Z)/20:4(8Z,11Z,14Z,17Z)) (PMID 12235169); TG(18:3(6Z,9Z,12Z)/22:5(4Z,7Z,10Z,13Z,16Z)/20:5(5Z,8Z,11Z,14Z,17Z)) (PMID 12235169); TG(18:3(6Z,9Z,12Z)/22:5(4Z,7Z,10Z,13Z,16Z)/22:5(7Z,10Z,13Z,16Z,19Z)) (PMID 12235169); TG(18:3(6Z,9Z,12Z)/22:5(4Z,7Z,10Z,13Z,16Z)/22:6(4Z,7Z,10Z,13Z,16Z,19Z)) (PMID 12235169); TG(18:3(6Z,9Z,12Z)/22:5(4Z,7Z,10Z,13Z,16Z)/O-18:0) (PMID 12235169); TG(18:3(6Z,9Z,12Z)/18:3(9Z,12Z,15Z)/18:3(6Z,9Z,12Z)) (PMID 12235169); TG(18:3(6Z,9Z,12Z)/18:3(9Z,12Z,15Z)/20:2n6) (PMID 12235169); TG(18:3(6Z,9Z,12Z)/18:3(9Z,12Z,15Z)/20:3n6) (PMID 12235169); TG(18:3(6Z,9Z,12Z)/18:3(9Z,12Z,15Z)/20:4(5Z,8Z,11Z,14Z)) (PMID 12235169); TG(18:3(6Z,9Z,12Z)/18:3(9Z,12Z,15Z)/22:2(13Z,16Z)) (PMID 12235169); TG(18:3(6Z,9Z,12Z)/18:3(9Z,12Z,15Z)/22:4(7Z,10Z,13Z,16Z)) (PMID 12235169); TG(18:3(6Z,9Z,12Z)/18:3(9Z,12Z,15Z)/22:5(4Z,7Z,10Z,13Z,16Z)) (PMID 12235169); TG(18:3(6Z,9Z,12Z)/18:3(9Z,12Z,15Z)/18:3(9Z,12Z,15Z)) (PMID 12235169); TG(18:3(6Z,9Z,12Z)/18:3(9Z,12Z,15Z)/18:4(6Z,9Z,12Z,15Z)) (PMID 12235169); TG(18:3(6Z,9Z,12Z)/18:3(9Z,12Z,15Z)/20:4(8Z,11Z,14Z,17Z)) (PMID 12235169); TG(18:3(6Z,9Z,12Z)/18:3(9Z,12Z,15Z)/20:5(5Z,8Z,11Z,14Z,17Z)) (PMID 12235169); TG(18:3(6Z,9Z,12Z)/18:3(9Z,12Z,15Z)/22:5(7Z,10Z,13Z,16Z,19Z)) (PMID 12235169)

Protein: Long-chain fatty acid transport protein 1 (gene SLC27A1, UniProt Q6PCB7, HMDBP03176, locus 19p13.11); also called FATP-1, Fatty acid transport protein 1, Solute carrier family 27 member 1 (part 28 of 38)